Cysteine and methionine metabolism in an organism or community that the file does not name
Subsystem of bin_38 (msysbio/microbetag), a genome-scale metabolic model of an organism or community that the file does not name. It holds 23 reactions and 24 genes.
The model file names no subsystems; reactions are grouped by the subsystem or pathway that their identifiers have in BiGG, VMH, KEGG or MetaCyc, so a group may be only a fragment of its pathway.

1. 5-Methylthio-5-deoxy-D-ribose-1-phosphate ketol-isomerase, EC 5.3.1.23
   methylthioribose-1-phosphate ⇌ methylthioribulose-1-phosphate  (cytosol)
   Genes: bin_38.peg.2695

2. S-Methyl-5-thio-D-ribulose-1-phosphate hydro-lyase, EC 4.2.1.109
   methylthioribulose-1-phosphate → 2,3-diketo5-methylthio-1-phosphopentane + H2O  (cytosol)
   Genes: bin_38.peg.2200

3. 5-(methylthio)-2,3-dioxopentyl-phosphate phosphohydrolase (isomerizing), EC 3.1.3.77
   H2O + 2,3-diketo5-methylthio-1-phosphopentane → Phosphate + 1,2-dihydroxy-3-keto-5-methylthiopentene  (cytosol)
   Genes: bin_38.peg.2202

4. 1,2-dihydroxy-5-(methylthio)pent-1-en-3-one:oxygen oxidoreductase (formate-forming), EC 1.13.11.54
   1,2-dihydroxy-3-keto-5-methylthiopentene + O2 → Formate + 2 H+ + 4-methylthio 2-oxobutyrate  (cytosol)
   Genes: bin_38.peg.2201

5. 2-keto-4-methylthiobutyrate transamination, EC 2.6.1.5, 2.6.1.57
   4-methylthio 2-oxobutyrate + L-Glutamate ⇌ 2-Oxoglutarate + L-Methionine  (cytosol)
   Genes: bin_38.peg.48

6. L-Cysteine:2-oxoglutarate aminotransferase, EC 2.6.1.1, 2.6.1.3
   2-Oxoglutarate + L-Cysteine ⇌ Mercaptopyruvate + L-Glutamate  (cytosol)
   Genes: bin_38.peg.3

7. L-cysteine:2-oxoglutarate aminotransferase, EC 2.6.1.1
   2-Oxoglutarate + L-Cysteine → D-Glutamate + Mercaptopyruvate  (cytosol)

8. 5-Methyltetrahydropteroyltri-L-glutamate:L-homocysteine S-methyltransferase, EC 2.1.1.14
   Homocysteine + 5-Methyltetrahydropteroyltri-L-glutamate ⇌ L-Methionine + Tetrahydropteroyltri-L-glutamate  (cytosol)
   Genes: bin_38.peg.1155

9. ATP:L-methionine S-adenosyltransferase, EC 2.5.1.6
   H2O + ATP + L-Methionine → Phosphate + PPi + S-Adenosyl-L-methionine + H+  (cytosol)
   Genes: bin_38.peg.2827

10. S-adenosyl-L-methionine carboxy-lyase [(5-deoxy-5-adenosyl)(3-aminopropyl)methylsulfonium-forming], EC 4.1.1.50
   S-Adenosyl-L-methionine + H+ → CO2 + S-Adenosylmethioninamine  (cytosol)
   Genes: bin_38.peg.1009

11. S-Adenosylmethioninamine:putrescine 3-aminopropyltransferase, EC 2.5.1.16
   S-Adenosylmethioninamine + Putrescine → 5-Methylthioadenosine + H+ + Spermidine  (cytosol)
   Genes: bin_38.peg.1661 or bin_38.peg.2667

12. L-methionine:oxidized-thioredoxin S-oxidoreductase, EC 1.8.4.13, 1.8.4.14
   H2O + L-Methionine + trdox ⇌ L-Methionine S-oxide + trdrd  (cytosol)
   Genes: bin_38.peg.3233 or bin_38.peg.2876 or bin_38.peg.2336

13. O-acetyl-L-homoserine acetate-lyase (L-homocysteine forming)
   O-Acetyl-L-homoserine + H2S2O3 + trdrd → Acetate + H+ + Sulfite + Homocysteine + trdox  (cytosol)
   Genes: bin_38.peg.2104 or bin_38.peg.795

14. 5-Methyltetrahydrofolate:L-homocysteine S-methyltransferase, EC 2.1.1.13
   Homocysteine + 5-Methyltetrahydrofolate ⇌ L-Methionine + Tetrahydrofolate  (cytosol)
   Genes: bin_38.peg.2658 or bin_38.peg.2657

15. S-Adenosyl-L-homocysteine hydrolase, EC 3.3.1.1
   H2O + S-Adenosyl-homocysteine ⇌ Homocysteine + Adenosine  (cytosol)
   Genes: bin_38.peg.2821 or bin_38.peg.2197

16. 2,3-diketo-5-methylthiopentyl-1-phosphate keto---enol-isomerase, EC 3.1.3.77, 5.3.2.5
   2,3-diketo5-methylthio-1-phosphopentane ⇌ 2-Hydroxy-3-keto-5-methylthiopentenyl-1-phosphate  (cytosol)
   Genes: bin_38.peg.2202

17. 2-hydroxy-5-(methylthio)-3-oxopent-1-enyl phosphate phosphohydrolase, EC 3.1.3.77, 3.1.3.87
   2-Hydroxy-3-keto-5-methylthiopentenyl-1-phosphate + H2O → Phosphate + 1,2-dihydroxy-3-keto-5-methylthiopentene  (cytosol)
   Genes: bin_38.peg.2202

18. Acetyl-CoA:L-homoserine O-acetyltransferase, EC 2.3.1.31
   Acetyl-CoA + L-Homoserine → CoA + O-Acetyl-L-homoserine  (cytosol)
   Genes: bin_38.peg.60 or bin_38.peg.794

19. O-acetyl-L-homoserine:hydrogen sulfide S-(3-amino-3-carboxypropyl)transferase, EC 2.5.1.49, 4.2.99.10
   H2S + O-Acetyl-L-homoserine → Acetate + Homocysteine  (cytosol)
   Genes: bin_38.peg.2104 or bin_38.peg.795

20. O3-acetyl-L-serine:hydrogen-sulfide 2-amino-2-carboxyethyltransferase, EC 2.5.1.47, 2.5.1.65
   H2S + O-Acetyl-L-serine → Acetate + L-Cysteine  (cytosol)
   Genes: bin_38.peg.642

21. L-Cysteine hydrogen-sulfide-lyase (deaminating; pyruvate-forming), EC 4.1.99.1, 4.4.1.1, 4.4.1.28
   H2O + L-Cysteine → NH3 + Pyruvate + H+ + H2S  (cytosol)
   Genes: bin_38.peg.2348

22. O4-succinyl-L-homoserine:hydrogen sulfide S-(3-amino-3-carboxypropyl)transferase, EC 2.5.1.-, 2.5.1.48
   O-Succinyl-L-homoserine + H2S → Succinate + Homocysteine  (cytosol)
   Genes: bin_38.peg.2104

23. O-Succinyl-L-homoserine succinate-lyase (adding cysteine), EC 2.5.1.48, 4.2.99.9
   L-Cysteine + O-Succinyl-L-homoserine ⇌ Succinate + H+ + (2R)-2-azaniumyl-4-{[(2R)-2-azaniumyl-2-carboxylatoethyl]sulfanyl}butanoate  (cytosol)
   Genes: bin_38.peg.2104

Genes: bin_38.peg.642, bin_38.peg.2200, bin_38.peg.2695, bin_38.peg.2104, bin_38.peg.795, bin_38.peg.1155, bin_38.peg.2348, bin_38.peg.2827, bin_38.peg.3, bin_38.peg.3233, bin_38.peg.2876, bin_38.peg.2336, bin_38.peg.60, bin_38.peg.794, bin_38.peg.48, bin_38.peg.2201, bin_38.peg.2202, bin_38.peg.2658, bin_38.peg.2657, bin_38.peg.1661, bin_38.peg.2667, bin_38.peg.2821, bin_38.peg.2197, bin_38.peg.1009